One subsystem of filtered-Reactions.tbl (DriesClose/Validation-PaRMMoSaHN), a genome-scale metabolic model of an organism or community that the file does not name: 11 reactions and 4 genes.

1. 3-Phospho-D-erythronate hydro-lyase, EC 4.2.1.11
   3-Phospho-D-erythronate <-> H2O + Phosphoenol-4-deoxy-3-tetrulosonate  (cytosol)
   Genes: MAHDIM_02005 or MAHDIM_03710
   KEGG R04206; MetaNetX MNXR108733

2. ATP:(R)-glycerate 2-phosphotransferase, EC 2.7.1.31
   ATP + Glycerate -> H+ + ADP + 2-Phospho-D-glycerate  (cytosol)
   Genes: MAHDIM_05030
   KEGG R08572; MetaNetX MNXR100329

3. 2-phospho-D-glycerate hydro-lyase (phosphoenolpyruvate-forming), EC 4.2.1.11
   2-Phospho-D-glycerate <-> H2O + Phosphoenolpyruvate  (cytosol)
   Genes: MAHDIM_02005 or MAHDIM_03710
   KEGG R00658; MetaNetX MNXR97932

4. ATP:pyruvate 2-O-phosphotransferase, EC 2.7.1.40
   H+ + ADP + Phosphoenolpyruvate -> Pyruvate + ATP  (cytosol)
   Genes: MAHDIM_07585
   KEGG R00200; MetaNetX MNXR103371

5. GTP:pyruvate 2-O-phosphotransferase, EC 2.7.1.40
   H+ + Phosphoenolpyruvate + GDP -> Pyruvate + GTP  (cytosol)
   Genes: MAHDIM_07585
   KEGG R00430; MetaNetX MNXR100460

6. CTP:pyruvate 2-O-phosphotransferase, EC 2.7.1.40
   H+ + Phosphoenolpyruvate + CDP -> Pyruvate + CTP  (cytosol)
   Genes: MAHDIM_07585
   KEGG R00572; MetaNetX MNXR103373

7. UTP:pyruvate 2-O-phosphotransferase, EC 2.7.1.40
   H+ + UDP + Phosphoenolpyruvate -> Pyruvate + UTP  (cytosol)
   Genes: MAHDIM_07585
   KEGG R00659; MetaNetX MNXR103372

8. ITP:pyruvate 2-O-phosphotransferase, EC 2.7.1.40
   H+ + Phosphoenolpyruvate + IDP -> Pyruvate + ITP  (cytosol)
   Genes: MAHDIM_07585
   KEGG R00724; MetaNetX MNXR103374

9. dATP:pyruvate 2-O-phosphotransferase, EC 2.7.1.40
   H+ + Phosphoenolpyruvate + dADP -> Pyruvate + dATP  (cytosol)
   Genes: MAHDIM_07585
   KEGG R01138; MetaNetX MNXR97145

10. dGTP:pyruvate 2-O-phosphotransferase, EC 2.7.1.40
   H+ + Phosphoenolpyruvate + dGDP -> Pyruvate + dGTP  (cytosol)
   Genes: MAHDIM_07585
   KEGG R01858; MetaNetX MNXR95613

11. NTP:pyruvate O2-phosphotransferase, EC 2.7.1.40
   H+ + Phosphoenolpyruvate + NDP -> Pyruvate + NTP  (cytosol)
   Genes: MAHDIM_07585
   KEGG R02320; MetaNetX MNXR107441

Genes: MAHDIM_07585, MAHDIM_02005, MAHDIM_03710, MAHDIM_05030

Subsystem: Entner-Doudoroff pathway II (non-phosphorylative)